Pseudomonas aeruginosa PAO1 SEED model (ModelSEED/ProjectNotebooks): Methylcitrate cycle
Organism: Pseudomonas aeruginosa PAO1
6 reactions and 8 genes.

1. (2S,3R)-3-Hydroxybutane-1,2,3-tricarboxylate hydro-lyase (rxn03061), EC 4.2.1.99
   Methylisocitrate <-> H2O + cis-2-Methylaconitate  (cytosol)
   Genes: peg.1563 or peg.1788

2. 2-Hydroxybutane-1,2,3-tricarboxylate hydro-lyase (rxn03060), EC 4.2.1.79
   2-Methylcitrate <-> H2O + cis-2-Methylaconitate  (cytosol)
   Genes: peg.793 and peg.795

3. Propanoate:CoA ligase (AMP-forming) (rxn00986), EC 6.2.1.1
   PPi + Propinol adenylate -> ATP + H+ + Propionate  (cytosol)
   Genes: peg.4731 or peg.888

4. (2S,3R)-3-Hydroxybutane-1,2,3-tricarboxylate pyruvate-lyase (rxn00289), EC 4.1.3.30
   Methylisocitrate <-> Pyruvate + Succinate  (cytosol)
   Genes: peg.797

5. Propinol adenylate:CoA ligase (AMP-forming) (rxn00675), EC 6.2.1.1
   CoA + Propinol adenylate -> AMP + Propionyl-CoA  (cytosol)
   Genes: peg.4731 or peg.888

6. 2-Methylcitrate oxaloacetate-lyase (rxn00679), EC 2.3.3.5
   H2O + Oxaloacetate + Propionyl-CoA -> CoA + H+ + 2-Methylcitrate  (cytosol)
   Genes: peg.796

Genes: peg.1563, peg.1788, peg.4731, peg.888, peg.797, peg.793, peg.795, peg.796